One subsystem of 1585.34 (Tjmoutinho/Lactobacillus), a genome-scale metabolic model of Lactobacillus delbrueckii subsp. bulgaricus: 6 reactions and 1 gene.
The model file names no subsystems; reactions are grouped by the subsystem or pathway that their identifiers have in BiGG, VMH, KEGG or MetaCyc, so a group may be only a fragment of its pathway.

1. hydroxycinnamoyl-CoA:anthocyanidin 3,5-diglucoside 5-O-glucoside-6'''-O-hydroxycinnamoyltransferase, EC 2.3.1.153
   4-Coumaroyl-CoA + Pelargonin <=> CoA + Pelargonidin 3-O-beta-D-glucoside 5-O-(6-coumaroyl-beta-D-glucoside)  (cytosol)
   Genes: 1585__SBML_DOTSBML_DOT__peg.312

2. hydroxycinnamoyl-CoA:anthocyanidin 3,5-diglucoside 5-O-glucoside-6'''-O-hydroxycinnamoyltransferase, EC 2.3.1.153
   Caffeoyl-CoA + Cyanin <=> CoA + Cyanidin 3-glucoside 5-caffeoylglucoside  (cytosol)
   Genes: 1585__SBML_DOTSBML_DOT__peg.312

3. hydroxycinnamoyl-CoA:anthocyanidin 3,5-diglucoside 5-O-glucoside-6'''-O-hydroxycinnamoyltransferase, EC 2.3.1.153
   Caffeoyl-CoA + Delphin <=> CoA + Delphinidin 3-glucoside 5-caffoyl-glucoside  (cytosol)
   Genes: 1585__SBML_DOTSBML_DOT__peg.312

4. hydroxycinnamoyl-CoA:anthocyanidin 3,5-diglucoside 5-O-glucoside-6'''-O-hydroxycinnamoyltransferase, EC 2.3.1.153
   4-Coumaroyl-CoA + Delphin <=> CoA + Delphinidin 3-O-beta-D-glucoside 5-O-(6-coumaroyl-beta-D-glucoside)  (cytosol)
   Genes: 1585__SBML_DOTSBML_DOT__peg.312

5. hydroxycinnamoyl-CoA:anthocyanidin 3,5-diglucoside 5-O-glucoside-6'''-O-hydroxycinnamoyltransferase, EC 2.3.1.153
   Caffeoyl-CoA + Pelargonin <=> CoA + Pelargonidin 3-glucoside 5-caffeoylglucoside  (cytosol)
   Genes: 1585__SBML_DOTSBML_DOT__peg.312

6. hydroxycinnamoyl-CoA:anthocyanidin 3,5-diglucoside 5-O-glucoside-6'''-O-hydroxycinnamoyltransferase, EC 2.3.1.153
   4-Coumaroyl-CoA + Cyanin <=> CoA + Cyanidin 3-O-beta-D-glucoside 5-O-(6-coumaroyl-beta-D-glucoside)  (cytosol)
   Genes: 1585__SBML_DOTSBML_DOT__peg.312

Subsystem: Anthocyanin biosynthesis